pcSecKmarx_NG (edkerk/pcSecYeastSpecies): Reactions with no subsystem (part 50 of 119)
Organism: an organism or community that the file does not name
17609 reactions and 738 genes.

9073. r_KLMA_70427_SP_degradation
   27 ATP + 27 H2O + KLMA 70427 sp → 27 H+ + 27 ADP + 27 phosphate + 2 L-asparagine + 5 L-arginine + 2 L-threonine + L-methionine + 3 L-leucine + 3 L-valine + L-isoleucine + L-proline + 2 L-phenylalanine + L-tyrosine  (cytoplasm)

9074. r_KLMA_70429_subunit_degradation
   743 ATP + 743 H2O + KLMA 70429 subunit → 743 H+ + 743 ADP + 743 phosphate + 37 L-glycine + 56 L-serine + 37 L-glutamate + 31 L-glutamine + 34 L-aspartate + 43 L-alanine + 21 L-asparagine + 22 L-arginine + 31 L-threonine + 8 L-cysteine + 12 L-tryptophan + 14 L-methionine + 45 L-leucine + 35 L-valine + 27 L-isoleucine + 42 L-lysine + 19 L-proline + 15 L-histidine + 26 L-phenylalanine + 18 L-tyrosine  (cytoplasm)

9075. r_KLMA_70443_subunit_degradation
   686 ATP + 686 H2O + KLMA 70443 subunit → 686 H+ + 686 ADP + 686 phosphate + 35 L-glycine + 26 L-serine + 29 L-glutamate + 14 L-glutamine + 36 L-aspartate + 44 L-alanine + 26 L-asparagine + 26 L-arginine + 35 L-threonine + 6 L-cysteine + 5 L-tryptophan + 14 L-methionine + 49 L-leucine + 41 L-valine + 30 L-isoleucine + 38 L-lysine + 22 L-proline + 13 L-histidine + 19 L-phenylalanine + 21 L-tyrosine  (cytoplasm)

9076. r_KLMA_70444_subunit_degradation
   616 ATP + 616 H2O + KLMA 70444 subunit → 616 H+ + 616 ADP + 616 phosphate + 37 L-glycine + 43 L-serine + 29 L-glutamate + 16 L-glutamine + 21 L-aspartate + 25 L-alanine + 25 L-asparagine + 20 L-arginine + 23 L-threonine + 6 L-cysteine + 6 L-tryptophan + 16 L-methionine + 53 L-leucine + 29 L-valine + 26 L-isoleucine + 27 L-lysine + 26 L-proline + 16 L-histidine + 14 L-phenylalanine + 17 L-tyrosine  (cytoplasm)

9077. r_KLMA_70448_subunit_degradation
   585 ATP + 585 H2O + KLMA 70448 subunit → 585 H+ + 585 ADP + 585 phosphate + 17 L-glycine + 35 L-serine + 30 L-glutamate + 16 L-glutamine + 27 L-aspartate + 22 L-alanine + 27 L-asparagine + 27 L-arginine + 21 L-threonine + 8 L-cysteine + 4 L-tryptophan + 17 L-methionine + 38 L-leucine + 30 L-valine + 28 L-isoleucine + 45 L-lysine + 19 L-proline + 4 L-histidine + 19 L-phenylalanine + 17 L-tyrosine  (cytoplasm)

9078. r_KLMA_70456_SP_degradation
   26 ATP + 26 H2O + KLMA 70456 sp → 26 H+ + 26 ADP + 26 phosphate + L-serine + 3 L-alanine + L-asparagine + L-threonine + L-cysteine + L-tryptophan + L-methionine + 3 L-leucine + 2 L-valine + 2 L-lysine + 4 L-phenylalanine  (cytoplasm)

9079. r_KLMA_70459_SP_degradation
   27 ATP + 27 H2O + KLMA 70459 sp → 27 H+ + 27 ADP + 27 phosphate + 2 L-serine + 3 L-glutamate + 2 L-aspartate + L-arginine + 2 L-threonine + 2 L-methionine + L-leucine + L-valine + 2 L-isoleucine + 4 L-lysine + L-proline  (cytoplasm)

9080. r_KLMA_80005_SP_degradation
   27 ATP + 27 H2O + KLMA 80005 sp → 27 H+ + 27 ADP + 27 phosphate + 3 L-glycine + L-serine + L-aspartate + 3 L-alanine + L-arginine + L-cysteine + L-tryptophan + L-methionine + 2 L-leucine + 2 L-valine + L-isoleucine + 2 L-lysine + L-proline + L-phenylalanine  (cytoplasm)

9081. r_KLMA_80015_SP_degradation
   27 ATP + 27 H2O + KLMA 80015 sp → 27 H+ + 27 ADP + 27 phosphate + L-glycine + L-serine + L-glutamate + 2 L-aspartate + L-asparagine + 2 L-arginine + 2 L-threonine + L-methionine + 4 L-leucine + 2 L-valine + 2 L-lysine + L-histidine + L-phenylalanine  (cytoplasm)

9082. r_KLMA_80028_subunit_degradation
   627 ATP + 627 H2O + KLMA 80028 subunit → 627 H+ + 627 ADP + 627 phosphate + 39 L-glycine + 35 L-serine + 36 L-glutamate + 23 L-glutamine + 16 L-aspartate + 46 L-alanine + 27 L-asparagine + 16 L-arginine + 23 L-threonine + 4 L-cysteine + 2 L-tryptophan + 12 L-methionine + 45 L-leucine + 36 L-valine + 31 L-isoleucine + 34 L-lysine + 20 L-proline + 14 L-histidine + 19 L-phenylalanine + 6 L-tyrosine  (cytoplasm)

9083. r_KLMA_80037_SP_degradation
   27 ATP + 27 H2O + KLMA 80037 sp → 27 H+ + 27 ADP + 27 phosphate + L-glycine + 4 L-serine + 3 L-alanine + 2 L-asparagine + L-arginine + 2 L-threonine + L-methionine + L-valine + 5 L-lysine + L-proline  (cytoplasm)

9084. r_KLMA_80045_SP_degradation
   27 ATP + 27 H2O + KLMA 80045 sp → 27 H+ + 27 ADP + 27 phosphate + 2 L-glycine + L-asparagine + L-arginine + 2 L-tryptophan + L-methionine + 7 L-leucine + 2 L-valine + L-isoleucine + L-lysine + 2 L-phenylalanine + L-tyrosine  (cytoplasm)

9085. r_KLMA_80049_SP_degradation
   27 ATP + 27 H2O + KLMA 80049 sp → 27 H+ + 27 ADP + 27 phosphate + L-serine + 2 L-glutamate + 2 L-aspartate + L-alanine + 2 L-arginine + L-methionine + 2 L-leucine + 2 L-valine + L-isoleucine + 3 L-lysine + 2 L-proline + L-histidine + L-phenylalanine  (cytoplasm)

9086. r_KLMA_80062_SP_degradation
   27 ATP + 27 H2O + KLMA 80062 sp → 27 H+ + 27 ADP + 27 phosphate + L-glycine + 3 L-serine + 7 L-arginine + 6 L-threonine + L-methionine + L-leucine + 2 L-isoleucine  (cytoplasm)

9087. r_KLMA_80063_SP_degradation
   27 ATP + 27 H2O + KLMA 80063 sp → 27 H+ + 27 ADP + 27 phosphate + 2 L-glycine + 2 L-aspartate + L-alanine + 2 L-asparagine + L-threonine + L-methionine + 2 L-leucine + 2 L-valine + L-isoleucine + 4 L-lysine + 2 L-proline + L-phenylalanine  (cytoplasm)

9088. r_KLMA_80064_SP_degradation
   27 ATP + 27 H2O + KLMA 80064 sp → 27 H+ + 27 ADP + 27 phosphate + L-glycine + 2 L-serine + L-alanine + 4 L-arginine + L-threonine + 2 L-methionine + 2 L-leucine + 3 L-valine + 2 L-isoleucine + L-phenylalanine + 2 L-tyrosine  (cytoplasm)

9089. r_KLMA_80071_SP_degradation
   27 ATP + 27 H2O + KLMA 80071 sp → 27 H+ + 27 ADP + 27 phosphate + L-glycine + L-glutamine + 2 L-aspartate + 2 L-asparagine + L-arginine + 2 L-threonine + L-methionine + L-valine + L-isoleucine + 2 L-proline + 3 L-histidine + 2 L-phenylalanine + 2 L-tyrosine  (cytoplasm)

9090. r_KLMA_80074_SP_degradation
   27 ATP + 27 H2O + KLMA 80074 sp → 27 H+ + 27 ADP + 27 phosphate + 8 L-serine + 4 L-glutamate + L-aspartate + L-alanine + L-arginine + L-methionine + L-leucine + 2 L-valine + L-lysine + L-phenylalanine  (cytoplasm)

9091. r_KLMA_80106_SP_degradation
   27 ATP + 27 H2O + KLMA 80106 sp → 27 H+ + 27 ADP + 27 phosphate + 4 L-glycine + 2 L-glutamine + L-aspartate + L-arginine + 3 L-threonine + L-cysteine + L-methionine + 2 L-leucine + L-valine + L-isoleucine + L-lysine + L-proline + L-histidine + L-phenylalanine  (cytoplasm)

9092. r_KLMA_80122_SP_degradation
   27 ATP + 27 H2O + KLMA 80122 sp → 27 H+ + 27 ADP + 27 phosphate + 3 L-glycine + L-serine + L-glutamine + L-aspartate + L-cysteine + L-methionine + 4 L-leucine + 2 L-valine + 2 L-isoleucine + L-proline + 3 L-phenylalanine + L-tyrosine  (cytoplasm)

9093. r_KLMA_80123_SP_degradation
   27 ATP + 27 H2O + KLMA 80123 sp → 27 H+ + 27 ADP + 27 phosphate + L-glycine + 2 L-serine + 2 L-glutamate + 4 L-alanine + 2 L-asparagine + 3 L-arginine + L-threonine + 2 L-methionine + L-leucine + 2 L-valine + L-tyrosine  (cytoplasm)

9094. r_KLMA_80130_subunit_degradation
   479 ATP + 479 H2O + KLMA 80130 subunit → 479 H+ + 479 ADP + 479 phosphate + 31 L-glycine + 21 L-serine + 25 L-glutamate + 14 L-glutamine + 21 L-aspartate + 34 L-alanine + 14 L-asparagine + 19 L-arginine + 24 L-threonine + 4 L-cysteine + L-tryptophan + 5 L-methionine + 34 L-leucine + 33 L-valine + 24 L-isoleucine + 25 L-lysine + 16 L-proline + 5 L-histidine + 9 L-phenylalanine + 11 L-tyrosine  (cytoplasm)

9095. r_KLMA_80139_subunit_degradation
   469 ATP + 469 H2O + KLMA 80139 subunit → 469 H+ + 469 ADP + 469 phosphate + 32 L-glycine + 26 L-serine + 22 L-glutamate + 9 L-glutamine + 18 L-aspartate + 31 L-alanine + 22 L-asparagine + 13 L-arginine + 20 L-threonine + L-cysteine + 2 L-tryptophan + 9 L-methionine + 29 L-leucine + 31 L-valine + 27 L-isoleucine + 29 L-lysine + 13 L-proline + 7 L-histidine + 13 L-phenylalanine + 8 L-tyrosine  (cytoplasm)

9096. r_KLMA_80151_SP_degradation
   35 ATP + 35 H2O + KLMA 80151 sp → 35 H+ + 35 ADP + 35 phosphate + L-glycine + 3 L-serine + L-glutamate + L-alanine + L-arginine + L-threonine + 2 L-methionine + 9 L-leucine + 2 L-valine + L-isoleucine + L-lysine + 4 L-phenylalanine  (cytoplasm)

9097. r_KLMA_80159_subunit_degradation
   195 ATP + 195 H2O + KLMA 80159 subunit → 195 H+ + 195 ADP + 195 phosphate + 10 L-glycine + 14 L-serine + 8 L-glutamate + 10 L-glutamine + 6 L-aspartate + 18 L-alanine + 3 L-asparagine + 9 L-arginine + 5 L-threonine + 6 L-tryptophan + 3 L-methionine + 12 L-leucine + 10 L-valine + 8 L-isoleucine + 12 L-lysine + 9 L-proline + L-histidine + 2 L-phenylalanine + 5 L-tyrosine  (cytoplasm)

9098. r_KLMA_80185_SP_degradation
   27 ATP + 27 H2O + KLMA 80185 sp → 27 H+ + 27 ADP + 27 phosphate + 4 L-serine + 6 L-alanine + L-arginine + 2 L-threonine + L-methionine + 3 L-leucine + 2 L-valine + L-isoleucine + L-tyrosine  (cytoplasm)

9099. r_KLMA_80197_SP_degradation
   27 ATP + 27 H2O + KLMA 80197 sp → 27 H+ + 27 ADP + 27 phosphate + 3 L-serine + 4 L-glutamate + 2 L-glutamine + L-aspartate + L-alanine + L-asparagine + L-tryptophan + 2 L-methionine + 2 L-isoleucine + 2 L-proline + L-phenylalanine + L-tyrosine  (cytoplasm)

9100. r_KLMA_80204_SP_degradation
   27 ATP + 27 H2O + KLMA 80204 sp → 27 H+ + 27 ADP + 27 phosphate + L-glycine + 2 L-serine + L-glutamate + 2 L-alanine + L-cysteine + L-tryptophan + L-methionine + 3 L-leucine + 2 L-valine + 3 L-isoleucine + L-lysine + 3 L-phenylalanine  (cytoplasm)

9101. r_KLMA_80221_subunit_degradation
   353 ATP + 353 H2O + KLMA 80221 subunit → 353 H+ + 353 ADP + 353 phosphate + 20 L-glycine + 21 L-serine + 14 L-glutamate + 11 L-glutamine + 18 L-aspartate + 20 L-alanine + 9 L-asparagine + 13 L-arginine + 9 L-threonine + 5 L-cysteine + L-tryptophan + 4 L-methionine + 25 L-leucine + 29 L-valine + 16 L-isoleucine + 19 L-lysine + 13 L-proline + 7 L-histidine + 12 L-phenylalanine + 7 L-tyrosine  (cytoplasm)

9102. r_KLMA_80225_SP_degradation
   27 ATP + 27 H2O + KLMA 80225 sp → 27 H+ + 27 ADP + 27 phosphate + 2 L-glycine + 2 L-aspartate + L-alanine + 2 L-asparagine + L-threonine + L-methionine + 2 L-leucine + 2 L-valine + L-isoleucine + 4 L-lysine + 2 L-proline + L-phenylalanine  (cytoplasm)

9103. r_KLMA_80229_SP_degradation
   27 ATP + 27 H2O + KLMA 80229 sp → 27 H+ + 27 ADP + 27 phosphate + L-glycine + 4 L-serine + L-glutamate + 2 L-glutamine + 2 L-alanine + L-asparagine + 2 L-threonine + L-methionine + 2 L-leucine + 2 L-valine + 2 L-lysine + L-phenylalanine  (cytoplasm)

9104. r_KLMA_80233_subunit_degradation
   941 ATP + 941 H2O + KLMA 80233 subunit → 941 H+ + 941 ADP + 941 phosphate + 48 L-glycine + 75 L-serine + 26 L-glutamate + 17 L-glutamine + 31 L-aspartate + 40 L-alanine + 41 L-asparagine + 25 L-arginine + 37 L-threonine + 5 L-cysteine + 5 L-tryptophan + 21 L-methionine + 77 L-leucine + 45 L-valine + 57 L-isoleucine + 45 L-lysine + 36 L-proline + 10 L-histidine + 57 L-phenylalanine + 27 L-tyrosine  (cytoplasm)

9105. r_KLMA_80276_SP_degradation
   27 ATP + 27 H2O + KLMA 80276 sp → 27 H+ + 27 ADP + 27 phosphate + 2 L-glycine + 2 L-serine + L-glutamate + 2 L-alanine + L-asparagine + L-arginine + 3 L-threonine + L-methionine + 2 L-leucine + L-isoleucine + 2 L-proline + L-histidine + L-phenylalanine + L-tyrosine  (cytoplasm)

9106. r_KLMA_80292_SP_degradation
   27 ATP + 27 H2O + KLMA 80292 sp → 27 H+ + 27 ADP + 27 phosphate + L-serine + L-glutamate + L-glutamine + L-alanine + L-arginine + L-threonine + L-methionine + L-leucine + L-valine + L-isoleucine + 10 L-lysine + L-phenylalanine  (cytoplasm)

9107. r_KLMA_80296_subunit_degradation
   291 ATP + 291 H2O + KLMA 80296 subunit → 291 H+ + 291 ADP + 291 phosphate + 15 L-glycine + 12 L-serine + 21 L-glutamate + 7 L-glutamine + 13 L-aspartate + 12 L-alanine + 11 L-asparagine + 13 L-arginine + 14 L-threonine + 3 L-cysteine + 2 L-tryptophan + 8 L-methionine + 25 L-leucine + 15 L-valine + 14 L-isoleucine + 15 L-lysine + 12 L-proline + L-histidine + 8 L-phenylalanine + 4 L-tyrosine  (cytoplasm)

9108. r_KLMA_80322_SP_degradation
   27 ATP + 27 H2O + KLMA 80322 sp → 27 H+ + 27 ADP + 27 phosphate + 2 L-serine + L-glutamate + 3 L-glutamine + L-arginine + L-methionine + 2 L-leucine + 3 L-isoleucine + 3 L-lysine + 3 L-proline + L-histidine + L-phenylalanine  (cytoplasm)

9109. r_KLMA_80336_subunit_degradation
   716 ATP + 716 H2O + KLMA 80336 subunit → 716 H+ + 716 ADP + 716 phosphate + 29 L-glycine + 52 L-serine + 38 L-glutamate + 23 L-glutamine + 36 L-aspartate + 24 L-alanine + 30 L-asparagine + 24 L-arginine + 25 L-threonine + 11 L-cysteine + 9 L-tryptophan + 15 L-methionine + 57 L-leucine + 31 L-valine + 32 L-isoleucine + 40 L-lysine + 22 L-proline + 13 L-histidine + 17 L-phenylalanine + 24 L-tyrosine  (cytoplasm)

9110. r_KLMA_80375_subunit_degradation
   700 ATP + 700 H2O + KLMA 80375 subunit → 700 H+ + 700 ADP + 700 phosphate + 21 L-glycine + 38 L-serine + 32 L-glutamate + 21 L-glutamine + 38 L-aspartate + 20 L-alanine + 44 L-asparagine + 22 L-arginine + 28 L-threonine + 6 L-cysteine + 3 L-tryptophan + 10 L-methionine + 71 L-leucine + 25 L-valine + 36 L-isoleucine + 46 L-lysine + 23 L-proline + 13 L-histidine + 21 L-phenylalanine + 22 L-tyrosine  (cytoplasm)

9111. r_KLMA_80379_SP_degradation
   27 ATP + 27 H2O + KLMA 80379 sp → 27 H+ + 27 ADP + 27 phosphate + L-serine + 3 L-glutamate + 2 L-glutamine + 3 L-aspartate + 2 L-alanine + L-asparagine + L-arginine + L-threonine + L-methionine + 3 L-valine + L-lysine + 2 L-proline  (cytoplasm)

9112. r_KLMA_80395_subunit_degradation
   549 ATP + 549 H2O + KLMA 80395 subunit → 549 H+ + 549 ADP + 549 phosphate + 37 L-glycine + 20 L-serine + 26 L-glutamate + 17 L-glutamine + 22 L-aspartate + 32 L-alanine + 25 L-asparagine + 15 L-arginine + 19 L-threonine + 5 L-cysteine + L-tryptophan + 4 L-methionine + 43 L-leucine + 31 L-valine + 33 L-isoleucine + 37 L-lysine + 17 L-proline + 10 L-histidine + 18 L-phenylalanine + 12 L-tyrosine  (cytoplasm)

9113. r_KLMA_80408_subunit_degradation
   330 ATP + 330 H2O + KLMA 80408 subunit → 330 H+ + 330 ADP + 330 phosphate + 12 L-glycine + 12 L-serine + 13 L-glutamate + 14 L-glutamine + 13 L-aspartate + 17 L-alanine + 12 L-asparagine + 18 L-arginine + 12 L-threonine + 14 L-cysteine + 4 L-tryptophan + 10 L-methionine + 24 L-leucine + 8 L-valine + 17 L-isoleucine + 20 L-lysine + 15 L-proline + 3 L-histidine + 5 L-phenylalanine + 12 L-tyrosine  (cytoplasm)

9114. r_KLMA_80415_SP_degradation
   27 ATP + 27 H2O + KLMA 80415 sp → 27 H+ + 27 ADP + 27 phosphate + L-glycine + L-serine + L-glutamate + 2 L-aspartate + L-alanine + L-asparagine + L-arginine + L-tryptophan + L-methionine + 2 L-leucine + 4 L-valine + L-isoleucine + 2 L-lysine + L-phenylalanine + L-tyrosine  (cytoplasm)

9115. r_KLMA_90002_SP_degradation
   27 ATP + 27 H2O + KLMA 90002 sp → 27 H+ + 27 ADP + 27 phosphate + L-glycine + L-serine + L-aspartate + 2 L-asparagine + L-threonine + 3 L-methionine + 2 L-leucine + L-valine + 2 L-isoleucine + 2 L-proline + 2 L-phenylalanine + 3 L-tyrosine  (cytoplasm)

9116. r_KLMA_90003_SP_degradation
   27 ATP + 27 H2O + KLMA 90003 sp → 27 H+ + 27 ADP + 27 phosphate + 4 L-serine + L-aspartate + 3 L-asparagine + L-arginine + 2 L-methionine + 2 L-leucine + L-valine + 2 L-isoleucine + L-lysine + L-proline + L-phenylalanine + 2 L-tyrosine  (cytoplasm)

9117. r_KLMA_90009_SP_degradation
   27 ATP + 27 H2O + KLMA 90009 sp → 27 H+ + 27 ADP + 27 phosphate + L-glycine + 2 L-glutamine + L-alanine + L-asparagine + L-threonine + L-methionine + 4 L-leucine + 3 L-valine + 2 L-proline + 3 L-phenylalanine + 2 L-tyrosine  (cytoplasm)

9118. r_KLMA_90010_SP_degradation
   27 ATP + 27 H2O + KLMA 90010 sp → 27 H+ + 27 ADP + 27 phosphate + L-glycine + L-serine + L-glutamate + L-glutamine + L-aspartate + L-asparagine + L-arginine + L-threonine + 2 L-methionine + 4 L-leucine + L-valine + 2 L-isoleucine + L-proline + 3 L-phenylalanine  (cytoplasm)

9119. r_KLMA_90011_SP_degradation
   27 ATP + 27 H2O + KLMA 90011 sp → 27 H+ + 27 ADP + 27 phosphate + 2 L-serine + L-glutamate + 2 L-glutamine + L-alanine + L-arginine + L-threonine + L-methionine + 2 L-leucine + L-valine + L-lysine + 3 L-proline + 3 L-histidine + 2 L-phenylalanine  (cytoplasm)

9120. r_KLMA_90012_SP_degradation
   27 ATP + 27 H2O + KLMA 90012 sp → 27 H+ + 27 ADP + 27 phosphate + 4 L-glycine + L-serine + L-glutamine + 3 L-alanine + L-threonine + L-methionine + 4 L-leucine + L-valine + 3 L-isoleucine + L-lysine + L-tyrosine  (cytoplasm)

9121. sec_SRC_complex_formation
   KLMA_20093_folding + KLMA_30417_folding → sec_SRC_complex  (endoplasmic reticulum membrane)

9122. sec_SPC_complex_formation
   KLMA_60158_folding + KLMA_80067_folding + KLMA_10618_folding + KLMA_70049_folding → sec_SPC_complex  (endoplasmic reticulum membrane)

9123. sec_Get1_Get2_complex_formation
   KLMA_50145_folding + KLMA_30483_folding → sec_Get1_Get2_complex  (endoplasmic reticulum membrane)

9124. sec_Bst1p_complex_formation
   KLMA_60296_folding → sec_Bst1p_complex  (endoplasmic reticulum membrane)

9125. sec_Per1p_complex_formation
   KLMA_10094_folding → sec_Per1p_complex  (endoplasmic reticulum membrane)

9126. sec_Pmt2p_Pmt5p_Pmt1p_Pmt6p_Pmt4p_Pmt3p_complex_formation
   KLMA_20657_folding + KLMA_30233_folding + KLMA_40486_folding + KLMA_40257_folding → sec_Pmt2p_Pmt5p_Pmt1p_Pmt6p_Pmt4p_Pmt3p_complex  (endoplasmic reticulum membrane)

9127. sec_Cwh41p_complex_formation
   KLMA_20048_folding → sec_Cwh41p_complex  (endoplasmic reticulum membrane)

9128. sec_ManI_complex_formation
   HOMO_MDS1_folding[Golgi membrane] → sec_ManI_complex[Golgi membrane]  (Golgi membrane)

9129. sec_ManII_complex_formation
   HOMO_MGAT1_folding[Golgi membrane] → sec_ManII_complex[Golgi membrane]  (Golgi membrane)

9130. sec_GnTI_complex_formation
   HOMO_ManII_folding[Golgi membrane] → sec_GnTI_complex[Golgi membrane]  (Golgi membrane)

9131. sec_GnTII_complex_formation
   HOMO_B4GALT1_folding[Golgi membrane] → sec_GnTII_complex[Golgi membrane]  (Golgi membrane)

9132. sec_GalT_complex_formation
   HOMO_Mgat2_folding[Golgi membrane] → sec_GalT_complex[Golgi membrane]  (Golgi membrane)

9133. sec_SiaT_complex_formation
   HOMO_ST3GAL3_folding[Golgi membrane] → sec_SiaT_complex[Golgi membrane]  (Golgi membrane)

9134. HOMO_B4GALT1_DSB_PDI_II_PDI1_ERV2_Ero1p_complex Formation of folding complex with Kar2ATP and disulfide bond formation (HOMO_B4GALT1_DSB_PDI_II_sec_PDI1_ERV2_Ero1p_complex)
   2 PDI-ox + HOMO_B4GALT1_Kar2ATPcplx → 2 PDI + HOMO_B4GALT1_DSB  (endoplasmic reticulum)

9135. HOMO B4GALT1 DSB OG M1 M9 GPImisfoldII (HOMO_B4GALT1_ERAD5B)
   HOMO_B4GALT1_DSB_OG_M1_M9_misf_G3 → HOMO_B4GALT1_DSB_OG_M1_M9_misf_G4  (endoplasmic reticulum)

9136. HOMO_B4GALT1_DSB_OG_M1_M9_Survaliancecplx formation of misfoled protein_Yos9p_Hrd3p_Hrd1p_Usa1p_Der1p (HOMO_B4GALT1_ERADL_sec_Cue1p_Ubc6p_Ubc7p_Yos9p_Hrd1p_Hrd3p_Der1p_Usa1p_complex)
   HOMO_B4GALT1_DSB_OG_M1_M9_misf_G4 → HOMO_B4GALT1_DSB_OG_M1_M9_misf_G5  (endoplasmic reticulum)

9137. HOMO_B4GALT1_degradation_misfolding_c
   HOMO B4GALT1 misfolding → HOMO B4GALT1 subunit  (cytoplasm)

9138. r_HOMO_B4GALT1_subunit_degradation
   517 ATP + 517 H2O + HOMO B4GALT1 subunit → 517 H+ + 517 ADP + 517 phosphate + 33 L-glycine + 31 L-serine + 11 L-glutamate + 20 L-glutamine + 21 L-aspartate + 26 L-alanine + 19 L-asparagine + 27 L-arginine + 15 L-threonine + 7 L-cysteine + 3 L-tryptophan + 11 L-methionine + 42 L-leucine + 30 L-valine + 17 L-isoleucine + 11 L-lysine + 34 L-proline + 9 L-histidine + 15 L-phenylalanine + 17 L-tyrosine  (cytoplasm)

9139. HOMO B4GALT1 DSB OG M1 M8 GLNG Golgi N linked glycosylation I sec ManI complex (HOMO_B4GALT1_GLNG_Golgi_N_linked_glycosylation_I_sec_ManI_complex)
   3 H2O[Golgi] + HOMO B4GALT1 DSB OG M1 M8[Golgi] → 3 D-mannose[Golgi] + HOMO B4GALT1 DSB OG M1 M8 M5[Golgi]  (Golgi)

9140. HOMO B4GALT1 DSB OG M1 M8 GLNG Golgi N linked glycosylation II sec ManII complex (HOMO_B4GALT1_GLNG_Golgi_N_linked_glycosylation_II_sec_ManII_complex)
   H2O[Golgi] + HOMO B4GALT1 DSB OG M1 M8 M5[Golgi] → D-mannose[Golgi] + HOMO B4GALT1 DSB OG M1 M8 M3[Golgi]  (Golgi)

9141. HOMO B4GALT1 DSB OG M1 M8 GLNG Golgi N linked glycosylation III sec GnTI complex (HOMO_B4GALT1_GLNG_Golgi_N_linked_glycosylation_III_sec_GnTI_complex)
   UDP-N-acetyl-alpha-D-glucosamine[Golgi] + HOMO B4GALT1 DSB OG M1 M8 M3[Golgi] → UDP[Golgi] + H+[Golgi] + HOMO B4GALT1 DSB OG M1 M8 GNG M3GNA3[Golgi]  (Golgi)

9142. HOMO B4GALT1 DSB OG M1 M8 GLNG Golgi N linked glycosylation II sec GnTII complex (HOMO_B4GALT1_GLNG_Golgi_N_linked_glycosylation_II_sec_GnTII_complex)
   UDP-N-acetyl-alpha-D-glucosamine[Golgi] + HOMO B4GALT1 DSB OG M1 M8 GNG M3GNA3[Golgi] → UDP[Golgi] + H+[Golgi] + HOMO B4GALT1 DSB OG M1 M8 GNG M3GNA4[Golgi]  (Golgi)

9143. HOMO B4GALT1 DSB OG M1 M8 GLNG Golgi N linked glycosylation II sec GalT complex (HOMO_B4GALT1_GLNG_Golgi_N_linked_glycosylation_II_sec_GalT_complex)
   2 UDP-D-galactose[Golgi] + HOMO B4GALT1 DSB OG M1 M8 GNG M3GNA4[Golgi] → 2 UDP[Golgi] + HOMO B4GALT1 DSB OG M1 M8 GNG M3GNA4G2[Golgi]  (Golgi)

9144. HOMO B4GALT1 DSB OG M1 M8 GLNG Golgi N linked glycosylation II sec SiaT complex (HOMO_B4GALT1_GLNG_Golgi_N_linked_glycosylation_II_sec_SiaT_complex)
   2 CMP-N-acetylneuraminate[Golgi] + HOMO B4GALT1 DSB OG M1 M8 GNG M3GNA4G2[Golgi] → 2 CMP[Golgi] + HOMO B4GALT1 DSB OG M1 M8 GNG M3GNA4G2S2[Golgi]  (Golgi)

9145. HOMO B4GALT1 DSB OG M1 M8 GNG M3GNA4G2S2 GLOG Golgi O linked manosylation I sec Kre2p ktr1p ktr3p complex (HOMO_B4GALT1_GLOG_Golgi_O_linked_manosylation_I_sec_Kre2p_ktr1p_ktr3p_complex)
   3 GDP-alpha-D-mannose[Golgi] + HOMO B4GALT1 DSB OG M1 M8 GNG M3GNA4G2S2[Golgi] → 3 GDP[Golgi] + HOMO B4GALT1 DSB OG M1 M8 GNG M3GNA4G2S2 GOG G1[Golgi]  (Golgi)

9146. HOMO B4GALT1 DSB OG M1 M8 GNG M3GNA4G2S2 GLOG Golgi O linked manosylation II sec Mnn1p complex (HOMO_B4GALT1_GLOG_Golgi_O_linked_manosylation_II_sec_Mnn1p_complex)
   2 GDP-alpha-D-mannose[Golgi] + HOMO B4GALT1 DSB OG M1 M8 GNG M3GNA4G2S2 GOG G1[Golgi] → 2 GDP[Golgi] + HOMO B4GALT1 DSB OG M1 M8 GNG M3GNA4G2S2 GOG G2[Golgi]  (Golgi)

9147. HOMO_B4GALT1_DSB_OG_M1_M8_GNG_M3GNA4G2S2_GOG_G2 Mature (HOMO_B4GALT1_Mature)
   HOMO B4GALT1 DSB OG M1 M8 GNG M3GNA4G2S2 GOG G2[Golgi] → HOMO B4GALT1 DSB OG M1 M8 GNG M3GNA4G2S2 GOG G2 mature[Golgi]  (Golgi)

9148. HOMO MDS1 OG M1 M9 ERAD2B (HOMO_MDS1_ERAD2B)
   HOMO_MDS1_OG_M1_M9_misf → HOMO_MDS1_OG_M1_M9_misf_G1  (endoplasmic reticulum)

9149. HOMO MDS1 OG M1 M9 GPImisfoldII (HOMO_MDS1_ERAD5B)
   HOMO_MDS1_OG_M1_M9_misf_G3 → HOMO_MDS1_OG_M1_M9_misf_G4  (endoplasmic reticulum)

9150. HOMO_MDS1_OG_M1_M9_Survaliancecplx formation of misfoled protein_Yos9p_Hrd3p_Hrd1p_Usa1p_Der1p (HOMO_MDS1_ERADL_sec_Cue1p_Ubc6p_Ubc7p_Yos9p_Hrd1p_Hrd3p_Der1p_Usa1p_complex)
   HOMO_MDS1_OG_M1_M9_misf_G4 → HOMO_MDS1_OG_M1_M9_misf_G5  (endoplasmic reticulum)

9151. HOMO_MDS1_degradation_misfolding_c
   HOMO MDS1 misfolding → HOMO MDS1 subunit  (cytoplasm)

9152. r_HOMO_MDS1_subunit_degradation
   655 ATP + 655 H2O + HOMO MDS1 subunit → 655 H+ + 655 ADP + 655 phosphate + 51 L-glycine + 59 L-serine + 18 L-glutamate + 19 L-glutamine + 26 L-aspartate + 49 L-alanine + 25 L-asparagine + 17 L-arginine + 35 L-threonine + L-cysteine + 11 L-tryptophan + 5 L-methionine + 43 L-leucine + 24 L-valine + 20 L-isoleucine + 14 L-lysine + 25 L-proline + 10 L-histidine + 28 L-phenylalanine + 25 L-tyrosine  (cytoplasm)

9153. HOMO MDS1 OG M1 M9 cycle accumulation (HOMO_MDS1_cycle_accumulation)
   HOMO_MDS1_OG_M1_M9_misf → HOMO_MDS1_OG_M1_M9_misf2  (endoplasmic reticulum)

9154. HOMO MDS1 OG M1 M8 GLNG Golgi N linked glycosylation I sec ManI complex (HOMO_MDS1_GLNG_Golgi_N_linked_glycosylation_I_sec_ManI_complex)
   6 H2O[Golgi] + HOMO MDS1 OG M1 M8[Golgi] → 6 D-mannose[Golgi] + HOMO MDS1 OG M1 M8 M5[Golgi]  (Golgi)

9155. HOMO MDS1 OG M1 M8 GLNG Golgi N linked glycosylation II sec ManII complex (HOMO_MDS1_GLNG_Golgi_N_linked_glycosylation_II_sec_ManII_complex)
   2 H2O[Golgi] + HOMO MDS1 OG M1 M8 M5[Golgi] → 2 D-mannose[Golgi] + HOMO MDS1 OG M1 M8 M3[Golgi]  (Golgi)

9156. HOMO MDS1 OG M1 M8 GLNG Golgi N linked glycosylation III sec GnTI complex (HOMO_MDS1_GLNG_Golgi_N_linked_glycosylation_III_sec_GnTI_complex)
   2 UDP-N-acetyl-alpha-D-glucosamine[Golgi] + HOMO MDS1 OG M1 M8 M3[Golgi] → 2 UDP[Golgi] + 2 H+[Golgi] + HOMO MDS1 OG M1 M8 GNG M3GNA3[Golgi]  (Golgi)

9157. HOMO MDS1 OG M1 M8 GLNG Golgi N linked glycosylation II sec GnTII complex (HOMO_MDS1_GLNG_Golgi_N_linked_glycosylation_II_sec_GnTII_complex)
   2 UDP-N-acetyl-alpha-D-glucosamine[Golgi] + HOMO MDS1 OG M1 M8 GNG M3GNA3[Golgi] → 2 UDP[Golgi] + 2 H+[Golgi] + HOMO MDS1 OG M1 M8 GNG M3GNA4[Golgi]  (Golgi)

9158. HOMO MDS1 OG M1 M8 GLNG Golgi N linked glycosylation II sec GalT complex (HOMO_MDS1_GLNG_Golgi_N_linked_glycosylation_II_sec_GalT_complex)
   4 UDP-D-galactose[Golgi] + HOMO MDS1 OG M1 M8 GNG M3GNA4[Golgi] → 4 UDP[Golgi] + HOMO MDS1 OG M1 M8 GNG M3GNA4G2[Golgi]  (Golgi)

9159. HOMO MDS1 OG M1 M8 GLNG Golgi N linked glycosylation II sec SiaT complex (HOMO_MDS1_GLNG_Golgi_N_linked_glycosylation_II_sec_SiaT_complex)
   4 CMP-N-acetylneuraminate[Golgi] + HOMO MDS1 OG M1 M8 GNG M3GNA4G2[Golgi] → 4 CMP[Golgi] + HOMO MDS1 OG M1 M8 GNG M3GNA4G2S2[Golgi]  (Golgi)

9160. HOMO MDS1 OG M1 M8 GNG M3GNA4G2S2 GLOG Golgi O linked manosylation I sec Kre2p ktr1p ktr3p complex (HOMO_MDS1_GLOG_Golgi_O_linked_manosylation_I_sec_Kre2p_ktr1p_ktr3p_complex)
   12 GDP-alpha-D-mannose[Golgi] + HOMO MDS1 OG M1 M8 GNG M3GNA4G2S2[Golgi] → 12 GDP[Golgi] + HOMO MDS1 OG M1 M8 GNG M3GNA4G2S2 GOG G1[Golgi]  (Golgi)

9161. HOMO MDS1 OG M1 M8 GNG M3GNA4G2S2 GLOG Golgi O linked manosylation II sec Mnn1p complex (HOMO_MDS1_GLOG_Golgi_O_linked_manosylation_II_sec_Mnn1p_complex)
   8 GDP-alpha-D-mannose[Golgi] + HOMO MDS1 OG M1 M8 GNG M3GNA4G2S2 GOG G1[Golgi] → 8 GDP[Golgi] + HOMO MDS1 OG M1 M8 GNG M3GNA4G2S2 GOG G2[Golgi]  (Golgi)

9162. HOMO_MDS1_OG_M1_M8_GNG_M3GNA4G2S2_GOG_G2 Mature (HOMO_MDS1_Mature)
   HOMO MDS1 OG M1 M8 GNG M3GNA4G2S2 GOG G2[Golgi] → HOMO MDS1 OG M1 M8 GNG M3GNA4G2S2 GOG G2 mature[Golgi]  (Golgi)

9163. HOMO_MGAT1_DSB_PDI_II_PDI1_ERV2_Ero1p_complex Formation of folding complex with Kar2ATP and disulfide bond formation (HOMO_MGAT1_DSB_PDI_II_sec_PDI1_ERV2_Ero1p_complex)
   2 PDI-ox + HOMO_MGAT1_Kar2ATPcplx → 2 PDI + HOMO_MGAT1_DSB  (endoplasmic reticulum)

9164. HOMO_MGAT1_DSB_ER no real function3 (HOMO_MGAT1_ERAD3B)
   HOMO_MGAT1_DSB_misf_G1 → HOMO_MGAT1_DSB_misf_G2  (endoplasmic reticulum)

9165. HOMO_MGAT1_DSB_ER no real function4 (HOMO_MGAT1_ERAD4B)
   HOMO_MGAT1_DSB_misf_G2 → HOMO_MGAT1_DSB_misf_G3  (endoplasmic reticulum)

9166. HOMO MGAT1 DSB GPImisfoldII (HOMO_MGAT1_ERAD5B)
   HOMO_MGAT1_DSB_misf_G3 → HOMO_MGAT1_DSB_misf_G4  (endoplasmic reticulum)

9167. HOMO_MGAT1_DSB_Survaliancecplx formation of misfoled protein_Yos9p_Hrd3p_Hrd1p_Usa1p_Der1p (HOMO_MGAT1_ERADL_sec_Cue1p_Ubc6p_Ubc7p_Yos9p_Hrd1p_Hrd3p_Der1p_Usa1p_complex)
   HOMO_MGAT1_DSB_misf_G4 → HOMO_MGAT1_DSB_misf_G5  (endoplasmic reticulum)

9168. HOMO MGAT1 DSB ERAD sec Dsk2p Rad23p Uba1p complex (HOMO_MGAT1_ERAD7C_sec_Dsk2p_Rad23p_Uba1p_complex)
   HOMO MGAT1 DSB misf G6 → HOMO MGAT1 misfolding  (cytoplasm)

9169. HOMO_MGAT1_degradation_misfolding_c
   HOMO MGAT1 misfolding → HOMO MGAT1 subunit  (cytoplasm)

9170. r_HOMO_MGAT1_subunit_degradation
   578 ATP + 578 H2O + HOMO MGAT1 subunit → 578 H+ + 578 ADP + 578 phosphate + 27 L-glycine + 22 L-serine + 22 L-glutamate + 26 L-glutamine + 27 L-aspartate + 43 L-alanine + 6 L-asparagine + 41 L-arginine + 16 L-threonine + 5 L-cysteine + 13 L-tryptophan + 6 L-methionine + 46 L-leucine + 32 L-valine + 16 L-isoleucine + 17 L-lysine + 33 L-proline + 9 L-histidine + 25 L-phenylalanine + 14 L-tyrosine  (cytoplasm)

9171. HOMO_MGAT1_DSB Mature (HOMO_MGAT1_Mature)
   HOMO MGAT1 DSB[Golgi] → HOMO MGAT1 DSB mature[Golgi]  (Golgi)

9172. HOMO ManII OG M1 M9 ERAD2B (HOMO_ManII_ERAD2B)
   HOMO_ManII_OG_M1_M9_misf → HOMO_ManII_OG_M1_M9_misf_G1  (endoplasmic reticulum)

9173. HOMO ManII OG M1 M9 GPImisfoldII (HOMO_ManII_ERAD5B)
   HOMO_ManII_OG_M1_M9_misf_G3 → HOMO_ManII_OG_M1_M9_misf_G4  (endoplasmic reticulum)

9174. HOMO_ManII_OG_M1_M9_Survaliancecplx formation of misfoled protein_Yos9p_Hrd3p_Hrd1p_Usa1p_Der1p (HOMO_ManII_ERADL_sec_Cue1p_Ubc6p_Ubc7p_Yos9p_Hrd1p_Hrd3p_Der1p_Usa1p_complex)
   HOMO_ManII_OG_M1_M9_misf_G4 → HOMO_ManII_OG_M1_M9_misf_G5  (endoplasmic reticulum)

9175. HOMO_ManII_degradation_misfolding_c
   HOMO ManII misfolding → HOMO ManII subunit  (cytoplasm)

9176. r_HOMO_ManII_subunit_degradation
   1440 ATP + 1440 H2O + HOMO ManII subunit → 1440 H+ + 1440 ADP + 1440 phosphate + 65 L-glycine + 77 L-serine + 61 L-glutamate + 59 L-glutamine + 65 L-aspartate + 60 L-alanine + 46 L-asparagine + 66 L-arginine + 59 L-threonine + 13 L-cysteine + 21 L-tryptophan + 31 L-methionine + 113 L-leucine + 75 L-valine + 47 L-isoleucine + 53 L-lysine + 65 L-proline + 46 L-histidine + 47 L-phenylalanine + 40 L-tyrosine  (cytoplasm)

9177. HOMO ManII OG M1 M9 cycle accumulation (HOMO_ManII_cycle_accumulation)
   HOMO_ManII_OG_M1_M9_misf → HOMO_ManII_OG_M1_M9_misf2  (endoplasmic reticulum)

9178. HOMO ManII OG M1 M8 GLNG Golgi N linked glycosylation I sec ManI complex (HOMO_ManII_GLNG_Golgi_N_linked_glycosylation_I_sec_ManI_complex)
   3 H2O[Golgi] + HOMO ManII OG M1 M8[Golgi] → 3 D-mannose[Golgi] + HOMO ManII OG M1 M8 M5[Golgi]  (Golgi)

9179. HOMO ManII OG M1 M8 GLNG Golgi N linked glycosylation II sec ManII complex (HOMO_ManII_GLNG_Golgi_N_linked_glycosylation_II_sec_ManII_complex)
   H2O[Golgi] + HOMO ManII OG M1 M8 M5[Golgi] → D-mannose[Golgi] + HOMO ManII OG M1 M8 M3[Golgi]  (Golgi)

9180. HOMO ManII OG M1 M8 GLNG Golgi N linked glycosylation III sec GnTI complex (HOMO_ManII_GLNG_Golgi_N_linked_glycosylation_III_sec_GnTI_complex)
   UDP-N-acetyl-alpha-D-glucosamine[Golgi] + HOMO ManII OG M1 M8 M3[Golgi] → UDP[Golgi] + H+[Golgi] + HOMO ManII OG M1 M8 GNG M3GNA3[Golgi]  (Golgi)

9181. HOMO ManII OG M1 M8 GLNG Golgi N linked glycosylation II sec GnTII complex (HOMO_ManII_GLNG_Golgi_N_linked_glycosylation_II_sec_GnTII_complex)
   UDP-N-acetyl-alpha-D-glucosamine[Golgi] + HOMO ManII OG M1 M8 GNG M3GNA3[Golgi] → UDP[Golgi] + H+[Golgi] + HOMO ManII OG M1 M8 GNG M3GNA4[Golgi]  (Golgi)

9182. HOMO ManII OG M1 M8 GLNG Golgi N linked glycosylation II sec GalT complex (HOMO_ManII_GLNG_Golgi_N_linked_glycosylation_II_sec_GalT_complex)
   2 UDP-D-galactose[Golgi] + HOMO ManII OG M1 M8 GNG M3GNA4[Golgi] → 2 UDP[Golgi] + HOMO ManII OG M1 M8 GNG M3GNA4G2[Golgi]  (Golgi)

9183. HOMO ManII OG M1 M8 GLNG Golgi N linked glycosylation II sec SiaT complex (HOMO_ManII_GLNG_Golgi_N_linked_glycosylation_II_sec_SiaT_complex)
   2 CMP-N-acetylneuraminate[Golgi] + HOMO ManII OG M1 M8 GNG M3GNA4G2[Golgi] → 2 CMP[Golgi] + HOMO ManII OG M1 M8 GNG M3GNA4G2S2[Golgi]  (Golgi)

9184. HOMO ManII OG M1 M8 GNG M3GNA4G2S2 GLOG Golgi O linked manosylation I sec Kre2p ktr1p ktr3p complex (HOMO_ManII_GLOG_Golgi_O_linked_manosylation_I_sec_Kre2p_ktr1p_ktr3p_complex)
   3 GDP-alpha-D-mannose[Golgi] + HOMO ManII OG M1 M8 GNG M3GNA4G2S2[Golgi] → 3 GDP[Golgi] + HOMO ManII OG M1 M8 GNG M3GNA4G2S2 GOG G1[Golgi]  (Golgi)

9185. HOMO ManII OG M1 M8 GNG M3GNA4G2S2 GLOG Golgi O linked manosylation II sec Mnn1p complex (HOMO_ManII_GLOG_Golgi_O_linked_manosylation_II_sec_Mnn1p_complex)
   2 GDP-alpha-D-mannose[Golgi] + HOMO ManII OG M1 M8 GNG M3GNA4G2S2 GOG G1[Golgi] → 2 GDP[Golgi] + HOMO ManII OG M1 M8 GNG M3GNA4G2S2 GOG G2[Golgi]  (Golgi)

9186. HOMO_ManII_OG_M1_M8_GNG_M3GNA4G2S2_GOG_G2 Mature (HOMO_ManII_Mature)
   HOMO ManII OG M1 M8 GNG M3GNA4G2S2 GOG G2[Golgi] → HOMO ManII OG M1 M8 GNG M3GNA4G2S2 GOG G2 mature[Golgi]  (Golgi)

9187. HOMO_Mgat2_DSB_PDI_II_PDI1_ERV2_Ero1p_complex Formation of folding complex with Kar2ATP and disulfide bond formation (HOMO_Mgat2_DSB_PDI_II_sec_PDI1_ERV2_Ero1p_complex)
   5 PDI-ox + HOMO_Mgat2_Kar2ATPcplx → 5 PDI + HOMO_Mgat2_DSB  (endoplasmic reticulum)

9188. HOMO Mgat2 DSB M9 GPImisfoldII (HOMO_Mgat2_ERAD5B)
   HOMO_Mgat2_DSB_M9_misf_G3 → HOMO_Mgat2_DSB_M9_misf_G4  (endoplasmic reticulum)

9189. HOMO_Mgat2_DSB_M9_Survaliancecplx formation of misfoled protein_Yos9p_Hrd3p_Hrd1p_Usa1p_Der1p (HOMO_Mgat2_ERADL_sec_Cue1p_Ubc6p_Ubc7p_Yos9p_Hrd1p_Hrd3p_Der1p_Usa1p_complex)
   HOMO_Mgat2_DSB_M9_misf_G4 → HOMO_Mgat2_DSB_M9_misf_G5  (endoplasmic reticulum)

9190. HOMO_Mgat2_degradation_misfolding_c
   HOMO Mgat2 misfolding → HOMO Mgat2 subunit  (cytoplasm)

9191. r_HOMO_Mgat2_subunit_degradation
   574 ATP + 574 H2O + HOMO Mgat2 subunit → 574 H+ + 574 ADP + 574 phosphate + 22 L-glycine + 27 L-serine + 19 L-glutamate + 18 L-glutamine + 28 L-aspartate + 26 L-alanine + 16 L-asparagine + 28 L-arginine + 19 L-threonine + 12 L-cysteine + 13 L-tryptophan + 7 L-methionine + 50 L-leucine + 31 L-valine + 19 L-isoleucine + 28 L-lysine + 26 L-proline + 14 L-histidine + 22 L-phenylalanine + 18 L-tyrosine  (cytoplasm)

9192. HOMO Mgat2 DSB M8 GLNG Golgi N linked glycosylation I sec ManI complex (HOMO_Mgat2_GLNG_Golgi_N_linked_glycosylation_I_sec_ManI_complex)
   6 H2O[Golgi] + HOMO Mgat2 DSB M8[Golgi] → 6 D-mannose[Golgi] + HOMO Mgat2 DSB M8 M5[Golgi]  (Golgi)

9193. HOMO Mgat2 DSB M8 GLNG Golgi N linked glycosylation II sec ManII complex (HOMO_Mgat2_GLNG_Golgi_N_linked_glycosylation_II_sec_ManII_complex)
   2 H2O[Golgi] + HOMO Mgat2 DSB M8 M5[Golgi] → 2 D-mannose[Golgi] + HOMO Mgat2 DSB M8 M3[Golgi]  (Golgi)

9194. HOMO Mgat2 DSB M8 GLNG Golgi N linked glycosylation III sec GnTI complex (HOMO_Mgat2_GLNG_Golgi_N_linked_glycosylation_III_sec_GnTI_complex)
   2 UDP-N-acetyl-alpha-D-glucosamine[Golgi] + HOMO Mgat2 DSB M8 M3[Golgi] → 2 UDP[Golgi] + 2 H+[Golgi] + HOMO Mgat2 DSB M8 GNG M3GNA3[Golgi]  (Golgi)

9195. HOMO Mgat2 DSB M8 GLNG Golgi N linked glycosylation II sec GnTII complex (HOMO_Mgat2_GLNG_Golgi_N_linked_glycosylation_II_sec_GnTII_complex)
   2 UDP-N-acetyl-alpha-D-glucosamine[Golgi] + HOMO Mgat2 DSB M8 GNG M3GNA3[Golgi] → 2 UDP[Golgi] + 2 H+[Golgi] + HOMO Mgat2 DSB M8 GNG M3GNA4[Golgi]  (Golgi)

9196. HOMO Mgat2 DSB M8 GLNG Golgi N linked glycosylation II sec GalT complex (HOMO_Mgat2_GLNG_Golgi_N_linked_glycosylation_II_sec_GalT_complex)
   4 UDP-D-galactose[Golgi] + HOMO Mgat2 DSB M8 GNG M3GNA4[Golgi] → 4 UDP[Golgi] + HOMO Mgat2 DSB M8 GNG M3GNA4G2[Golgi]  (Golgi)

9197. HOMO Mgat2 DSB M8 GLNG Golgi N linked glycosylation II sec SiaT complex (HOMO_Mgat2_GLNG_Golgi_N_linked_glycosylation_II_sec_SiaT_complex)
   4 CMP-N-acetylneuraminate[Golgi] + HOMO Mgat2 DSB M8 GNG M3GNA4G2[Golgi] → 4 CMP[Golgi] + HOMO Mgat2 DSB M8 GNG M3GNA4G2S2[Golgi]  (Golgi)

9198. HOMO_Mgat2_DSB_M8_GNG_M3GNA4G2S2 Mature (HOMO_Mgat2_Mature)
   HOMO Mgat2 DSB M8 GNG M3GNA4G2S2[Golgi] → HOMO Mgat2 DSB M8 GNG M3GNA4G2S2 mature[Golgi]  (Golgi)

9199. HOMO_ST3GAL3_DSB_PDI_II_PDI1_ERV2_Ero1p_complex Formation of folding complex with Kar2ATP and disulfide bond formation (HOMO_ST3GAL3_DSB_PDI_II_sec_PDI1_ERV2_Ero1p_complex)
   PDI-ox + HOMO_ST3GAL3_Kar2ATPcplx → PDI + HOMO_ST3GAL3_DSB  (endoplasmic reticulum)

9200. HOMO ST3GAL3 DSB M9 GPImisfoldII (HOMO_ST3GAL3_ERAD5B)
   HOMO_ST3GAL3_DSB_M9_misf_G3 → HOMO_ST3GAL3_DSB_M9_misf_G4  (endoplasmic reticulum)

9201. HOMO_ST3GAL3_DSB_M9_Survaliancecplx formation of misfoled protein_Yos9p_Hrd3p_Hrd1p_Usa1p_Der1p (HOMO_ST3GAL3_ERADL_sec_Cue1p_Ubc6p_Ubc7p_Yos9p_Hrd1p_Hrd3p_Der1p_Usa1p_complex)
   HOMO_ST3GAL3_DSB_M9_misf_G4 → HOMO_ST3GAL3_DSB_M9_misf_G5  (endoplasmic reticulum)

9202. HOMO_ST3GAL3_degradation_misfolding_c
   HOMO ST3GAL3 misfolding → HOMO ST3GAL3 subunit  (cytoplasm)

9203. r_HOMO_ST3GAL3_subunit_degradation
   487 ATP + 487 H2O + HOMO ST3GAL3 subunit → 487 H+ + 487 ADP + 487 phosphate + 27 L-glycine + 26 L-serine + 20 L-glutamate + 8 L-glutamine + 18 L-aspartate + 30 L-alanine + 14 L-asparagine + 23 L-arginine + 16 L-threonine + 5 L-cysteine + 7 L-tryptophan + 9 L-methionine + 45 L-leucine + 25 L-valine + 20 L-isoleucine + 23 L-lysine + 19 L-proline + 4 L-histidine + 22 L-phenylalanine + 15 L-tyrosine  (cytoplasm)

9204. HOMO ST3GAL3 DSB M8 GLNG Golgi N linked glycosylation I sec ManI complex (HOMO_ST3GAL3_GLNG_Golgi_N_linked_glycosylation_I_sec_ManI_complex)
   6 H2O[Golgi] + HOMO ST3GAL3 DSB M8[Golgi] → 6 D-mannose[Golgi] + HOMO ST3GAL3 DSB M8 M5[Golgi]  (Golgi)

9205. HOMO ST3GAL3 DSB M8 GLNG Golgi N linked glycosylation II sec ManII complex (HOMO_ST3GAL3_GLNG_Golgi_N_linked_glycosylation_II_sec_ManII_complex)
   2 H2O[Golgi] + HOMO ST3GAL3 DSB M8 M5[Golgi] → 2 D-mannose[Golgi] + HOMO ST3GAL3 DSB M8 M3[Golgi]  (Golgi)

9206. HOMO ST3GAL3 DSB M8 GLNG Golgi N linked glycosylation III sec GnTI complex (HOMO_ST3GAL3_GLNG_Golgi_N_linked_glycosylation_III_sec_GnTI_complex)
   2 UDP-N-acetyl-alpha-D-glucosamine[Golgi] + HOMO ST3GAL3 DSB M8 M3[Golgi] → 2 UDP[Golgi] + 2 H+[Golgi] + HOMO ST3GAL3 DSB M8 GNG M3GNA3[Golgi]  (Golgi)

9207. HOMO ST3GAL3 DSB M8 GLNG Golgi N linked glycosylation II sec GnTII complex (HOMO_ST3GAL3_GLNG_Golgi_N_linked_glycosylation_II_sec_GnTII_complex)
   2 UDP-N-acetyl-alpha-D-glucosamine[Golgi] + HOMO ST3GAL3 DSB M8 GNG M3GNA3[Golgi] → 2 UDP[Golgi] + 2 H+[Golgi] + HOMO ST3GAL3 DSB M8 GNG M3GNA4[Golgi]  (Golgi)

9208. HOMO ST3GAL3 DSB M8 GLNG Golgi N linked glycosylation II sec GalT complex (HOMO_ST3GAL3_GLNG_Golgi_N_linked_glycosylation_II_sec_GalT_complex)
   4 UDP-D-galactose[Golgi] + HOMO ST3GAL3 DSB M8 GNG M3GNA4[Golgi] → 4 UDP[Golgi] + HOMO ST3GAL3 DSB M8 GNG M3GNA4G2[Golgi]  (Golgi)

9209. HOMO ST3GAL3 DSB M8 GLNG Golgi N linked glycosylation II sec SiaT complex (HOMO_ST3GAL3_GLNG_Golgi_N_linked_glycosylation_II_sec_SiaT_complex)
   4 CMP-N-acetylneuraminate[Golgi] + HOMO ST3GAL3 DSB M8 GNG M3GNA4G2[Golgi] → 4 CMP[Golgi] + HOMO ST3GAL3 DSB M8 GNG M3GNA4G2S2[Golgi]  (Golgi)

9210. HOMO_ST3GAL3_DSB_M8_GNG_M3GNA4G2S2 Mature (HOMO_ST3GAL3_Mature)
   HOMO ST3GAL3 DSB M8 GNG M3GNA4G2S2[Golgi] → HOMO ST3GAL3 DSB M8 GNG M3GNA4G2S2 mature[Golgi]  (Golgi)

9211. KLMA_10049_DSB_PDI_II_PDI1_ERV2_Ero1p_complex Formation of folding complex with Kar2ATP and disulfide bond formation (KLMA_10049_DSB_PDI_II_sec_PDI1_ERV2_Ero1p_complex)
   PDI-ox + KLMA_10049_Kar2ATPcplx → PDI + KLMA_10049_DSB  (endoplasmic reticulum)

9212. KLMA 10049 DSB M9 GPImisfoldII (KLMA_10049_ERAD5B)
   KLMA_10049_DSB_M9_misf_G3 → KLMA_10049_DSB_M9_misf_G4  (endoplasmic reticulum)

9213. KLMA_10049_DSB_M9_Survaliancecplx formation of misfoled protein_Yos9p_Hrd3p_Hrd1p_Usa1p_Der1p (KLMA_10049_ERADL_sec_Cue1p_Ubc6p_Ubc7p_Yos9p_Hrd1p_Hrd3p_Der1p_Usa1p_complex)
   KLMA_10049_DSB_M9_misf_G4 → KLMA_10049_DSB_M9_misf_G5  (endoplasmic reticulum)